bin30.fa_assembly.RAST.mdl (vicru93/Community-scale-metabolic-modelling-in-AD): Porphyrin and chlorophyll metabolism
Organism: an organism or community that the file does not name
13 reactions.
The model file names no subsystems; reactions are grouped by the subsystem or pathway that their identifiers have in BiGG, VMH, KEGG or MetaCyc, so a group may be only a fragment of its pathway.

1. 5-aminolevulinate hydro-lyase (adding 5-aminolevulinate and cyclizing; porphobilinogen-forming) (rxn00029_c0), EC 4.2.1.24
   2 5-Aminolevulinate → 2 H2O + H+ + Porphobilinogen  (cytosol)

2. porphobilinogen:(4-[2-carboxyethyl]-3-[carboxymethyl]pyrrol-2-yl)methyltransferase (hydrolysing) (rxn00060_c0), EC 2.5.1.61, 4.3.1.8
   4 Porphobilinogen + H2O → Hydroxymethylbilane + 4 NH3  (cytosol)

3. Hydroxymethylbilane hydro-lyase(cyclizing) (rxn02264_c0), EC 4.2.1.75
   Hydroxymethylbilane → UroporphyrinogenIII + H2O  (cytosol)

4. S-Adenosyl-L-methionine:uroporphyrin-III C-methyltransferase (rxn02287_c0), EC 2.1.1.107
   2 S-Adenosyl-L-methionine + UroporphyrinogenIII → 2 S-Adenosyl-homocysteine + H+ + Precorrin 2  (cytosol)

5. Uroporphyrinogen-III carboxy-lyase (rxn02288_c0), EC 4.1.1.37
   4 H+ + UroporphyrinogenIII → 4 CO2 + CoproporphyrinogenIII  (cytosol)

6. coproporphyrinogen-III:S-adenosyl-L-methionine oxidoreductase(decarboxylating) (rxn04704_c0), EC 1.3.98.3, 1.3.99.22
   CoproporphyrinogenIII + 2 S-Adenosyl-L-methionine → 2 CO2 + 2 L-Methionine + ProtoporphyrinogenIX + 2 5'-Deoxyadenosine  (cytosol)

7. ATP:cobinamide Cobeta-adenosyltransferase (rxn05029_c0), EC 2.5.1.17
   ATP + H+ + Cobinamide → Triphosphate + Adenosyl cobinamide  (cytosol)

8. Adenosyl cobinamide kinase (rxn03536_c0), EC 2.7.1.156
   Adenosyl cobinamide + ATP → Adenosyl cobinamide phosphate + ADP + H+  (cytosol)

9. Adenosyl cobinamide phosphate guanyltransferase (rxn03537_c0), EC 2.7.7.62
   GTP + Adenosyl cobinamide phosphate → Adenosylcobinamide-GDP + PPi + H+  (cytosol)

10. Adenosylcobalamin 5'-phosphate synthase (rxn03538_c0), EC 2.7.8.26
   alpha-Ribazole + Adenosylcobinamide-GDP → H+ + GMP + Calomide  (cytosol)

11. Nicotinate-nucleotide:dimethylbenzimidazole phospho-D-ribosyltransferase (rxn02897_c0), EC 2.4.2.21
   Nicotinate ribonucleotide + Dimethylbenzimidazole → H+ + Niacin + alpha-Ribazole 5'-phosphate  (cytosol)

12. alpha-ribazole 5-phosphate phosphatase (rxn03150_c0), EC 3.1.3.73
   alpha-Ribazole 5'-phosphate + H2O → alpha-Ribazole + Phosphate  (cytosol)

13. protoheme ferro-lyase (protoporphyrin-forming) (rxn00224_c0), EC 4.99.1.1
   Protoporphyrin + Fe2+ → Heme + 2 H+  (cytosol)